Pyruvate metabolism in Sinorhizobium meliloti 1021
Subsystem of Sinorhizobium_meliloti_1021 (zoey-rw/soil_microbe_GEMs), a genome-scale metabolic model of Sinorhizobium meliloti 1021. It holds 12 reactions and 15 genes.
The model file names no subsystems; reactions are grouped by the subsystem or pathway that their identifiers have in BiGG, VMH, KEGG or MetaCyc, so a group may be only a fragment of its pathway.

- H2O + NAD + L-Lactaldehyde ⇌ NADH + 2 H+ + L-Lactate in the cytoplasm. Lactaldehyde dehydrogenase (EC 1.2.1.21), encoded by COBRAProtein1001 [smc02322]. KEGG R01446; MetaNetX MNXR101018.
- 2 Cytochrome c3+ + L-Lactate ⇌ Pyruvate + 2 H+ + 2 Cytochrome c2+ in the cytoplasm. (S)-Lactate:ferricytochrome-c 2-oxidoreductase (EC 1.1.2.3), encoded by COBRAProtein841 [smc01740] or COBRAProtein836 [smc01712] or COBRAProtein297 [smb20850]. KEGG R00196; MetaNetX MNXR138959.
- 2 Cytochrome c3+ + D-Lactate ⇌ Pyruvate + 2 H+ + 2 Cytochrome c2+ in the cytoplasm. (R)-Lactate:ferricytochrome-c 2-oxidoreductase (EC 1.1.2.4), encoded by COBRAProtein780 [smc01455]. MetaNetX MNXR138960.
- ATP + Phosphate + Pyruvate → PPi + AMP + Phosphoenolpyruvate + H+ in the cytoplasm. ATP:pyruvate,orthophosphate phosphotransferase (EC 2.7.9.1), encoded by COBRAProtein465 [smc00025]. KEGG R00206; MetaNetX MNXR103107.
- H2O + Acetylphosphate → Phosphate + Acetate + H+ in the cytoplasm. Acetyl phosphate phosphohydrolase (EC 3.6.1.7), encoded by COBRAProtein254 [smb20590]. KEGG R00317; MetaNetX MNXR95427.
- ATP + Acetate + H+ ⇌ PPi + Acetyl adenylate in the cytoplasm. Acetyl-CoA ligase - 1 (EC 6.2.1.1), encoded by COBRAProtein1287 [smc04093]. KEGG R00316; MetaNetX MNXR105307.
- CoA + Acetyl adenylate ⇌ AMP + Acetyl-CoA + H+ in the cytoplasm. Acetyl-CoA ligase - 2 (EC 6.2.1.1), encoded by COBRAProtein1287 [smc04093]. KEGG R00236; MetaNetX MNXR105304.
- H2O + Acetyl-CoA + Glyoxalate → CoA + H+ + L-Malate in the cytoplasm. Malate synthase (EC 2.3.3.9), encoded by COBRAProtein1067 [smc02581]. KEGG R00472; MetaNetX MNXR101347.
- NAD + L-Malate → NADH + CO2 + Pyruvate in the cytoplasm. NAD-dependent malic enzyme (EC 4.1.1.3), encoded by COBRAProtein493 [smc00169]. KEGG R00214; MetaNetX MNXR101446.
- NADP + L-Malate → NADPH + CO2 + Pyruvate in the cytoplasm. NADP-dependent malic enzyme (EC 4.1.1.3), encoded by COBRAProtein692 [smc01126]. KEGG R00216; MetaNetX MNXR101443.
- H2O + (R)-S-Lactoylglutathione → GSH + H+ + D-Lactate in the cytoplasm. S-(2-Hydroxyacyl)glutathione hydrolase (EC 3.1.2.6), encoded by COBRAProtein599 [smc00708] or COBRAProtein337 [smb20991] or COBRAProtein338 [smb20992]. KEGG R01736; MetaNetX MNXR100353.
- (R)-S-Lactoylglutathione ⇌ GSH + 2-Oxopropanal in the cytoplasm. S Lactoylglutathione methylglyoxal lyase isomerizing (EC 4.4.1.5), encoded by COBRAProtein506 [smc00290]. KEGG R02530; MetaNetX MNXR100355.